77635.0 (lanl/friendlyNets): superpathway of chorismate metabolism
Organism: Bifidobacterium subtile
3 reactions and 1 gene.
The model file names no subsystems; reactions are grouped by the subsystem or pathway that their identifiers have in BiGG, VMH, KEGG or MetaCyc, so a group may be only a fragment of its pathway.

reaction | equation | compartment | EC | gene rule | PMID
1,4-dihydroxy-2-naphthoate octaprenyltransferase | 1-4-Dihydroxy-2-naphthoate + Farnesylfarnesylgeraniol -> 2-Demethylmenaquinol 8 + CO2 + PPi | cytosol | 2.5.1.74 | QOL35891.1 | -
S-adenosylmethione:2-demthylmenaquinole methyltransferase (menaquinone 8) | S-Adenosyl-L-methionine + 2-Demethylmenaquinol 8 -> S-Adenosyl-homocysteine + H+ + Menaquinol 8 | cytosol | 2.1.1.163 | - | -
5-demethylubiquinone-8 methyltransferase | S-Adenosyl-L-methionine + 2-Octaprenyl-3-methyl-5-hydroxy-6-methoxy-1,4-benzoquinone -> S-Adenosyl-homocysteine + H+ + Ubiquinol-8 | cytosol | 2.1.1.64 | - | -